PWY-6121, PWY-841, PWY-6122, PRPP-PWY, DENOVOPURINE2-PWY, PWY-6277 in an organism or community that the file does not name
Subsystem of Generated from BioCyc Pathway/Genome Database (bernardnguyen/RetSynth), a genome-scale metabolic model of an organism or community that the file does not name. It holds 3 reactions and 7 genes.

1. 5-Phospho-D-ribosylamine:glycine ligase (ADP-forming), EC 6.3.4.13
   5-phospho-beta-D-ribosylamine + ATP + glycine => H+ + ADP + phosphate + N1-(5-phospho-beta-D-ribosyl)glycinamide  (CCO-CYTOSOL)
   Genes: (b4005) or (HS08358) or (YGL234W)

2. 5'-Phosphoribosylformylglycinamide:L-glutamine amido-ligase, EC 6.3.5.3
   ATP + N2-formyl-N1-(5-phospho-beta-D-ribosyl)glycinamide + L-glutamine + H2O => H+ + L-glutamate + ADP + phosphate + 2-(formamido)-N1-(5-phospho-beta-D-ribosyl)acetamidine  (CCO-CYTOSOL)
   Genes: (b2557) or (HS11329) or (YGR061C)

3. 2-(Formamido)-N1-(5-phosphoribosyl)acetamidine cyclo-ligase, EC 6.3.3.1
   ATP + 2-(formamido)-N1-(5-phospho-beta-D-ribosyl)acetamidine => H+ + ADP + phosphate + 5-amino-1-(5-phospho-beta-D-ribosyl)imidazole  (CCO-CYTOSOL)
   Genes: (b2499) or (HS08358) or (YGL234W)

Genes: b4005, HS08358, YGL234W, b2499, b2557, HS11329, YGR061C